One subsystem of AGORA 1.03 Listeria grayi DSM 20601, a genome-scale metabolic model of Listeria grayi DSM 20601: 11 reactions and 7 genes.

1. 5aizc decarboxylase
   5-amino-1-(5-phospho-D-ribosyl)imidazole-4-carboxylate + proton => 5-amino-1-(5-phospho-D-ribosyl)imidazole + carbon dioxide  (cytosol)
   Genes: 525367.9.peg.2472 and 525367.9.peg.2473

2. adenosine hydrolase, EC 3.2.2.1, 3.2.2.7, 3.2.2.8
   Adenosine + Water => Adenine + D-ribose  (cytosol)
   Genes: 525367.9.peg.35

3. Purine-Nucleoside Phosphorylase (Deoxyadenosine), EC 2.4.2.1
   2-deoxyadenosine + hydrogenphosphate <=> 2-Deoxy-D-ribose 1-phosphate + Adenine  (cytosol)
   Genes: 525367.9.peg.1039 or 525367.9.peg.1691

4. Purine-Nucleoside Phosphorylase (Deoxyguanosine), EC 2.4.2.1, 2.4.2.4
   Deoxyguanosine + hydrogenphosphate <=> 2-Deoxy-D-ribose 1-phosphate + Guanine  (cytosol)
   Genes: 525367.9.peg.1039 or 525367.9.peg.1691

5. Purine-Nucleoside Phosphorylase (Deoxyinosine), EC 2.4.2.1, 2.4.2.4
   Deoxyinosine + hydrogenphosphate <=> 2-Deoxy-D-ribose 1-phosphate + Hypoxanthine  (cytosol)
   Genes: 525367.9.peg.1039 or 525367.9.peg.1691

6. Purine-Nucleoside Phosphorylase (Inosine), EC 2.4.2.1, 2.4.2.15
   Inosine + hydrogenphosphate <=> Hypoxanthine + alpha-D-Ribose 1-phosphate  (cytosol)
   Genes: 525367.9.peg.1039 or 525367.9.peg.1691

7. Purine-Nucleoside Phosphorylase (Guanosine), EC 2.4.2.1, 2.4.2.15
   Guanosine + hydrogenphosphate <=> Guanine + alpha-D-Ribose 1-phosphate  (cytosol)
   Genes: 525367.9.peg.1039 or 525367.9.peg.1691

8. R06605 (unclear reaction, KEGG)
   5-Hydroxy-2-oxo-4-ureido-2,5-dihydro-1H-imidazole-5-carboxylate + proton => (R)-Allantoin + carbon dioxide  (cytosol)

9. 2-oxo-4-hydroxy-4-carboxy-5-ureidoimidazoline decarboxylase
   5-Hydroxy-2-oxo-4-ureido-2,5-dihydro-1H-imidazole-5-carboxylate + proton => Allantoin + carbon dioxide  (cytosol)

10. RE3352C
   5-Hydroxyisourate + Water <=> Allantoin + carbon dioxide  (cytosol)

11. xanthine phosphoribosyltransferase, EC 2.4.2.22, 2.4.2.8
   5-Phospho-alpha-D-ribose 1-diphosphate + Xanthine => Diphosphate + Xanthosine 5-phosphate  (cytosol)
   Genes: 525367.9.peg.1758 or 525367.9.peg.2127

Genes: 525367.9.peg.2472, 525367.9.peg.2473, 525367.9.peg.35, 525367.9.peg.1039, 525367.9.peg.1691, 525367.9.peg.1758, 525367.9.peg.2127

Subsystem: Purine catabolism